# Chloroalkane and chloroalkene degradation - Prochlorococcus marinus MIT 9301
KEGG pathway pmg00625
Organism: Prochlorococcus marinus MIT 9301 (Prokaryotes > Bacteria > Cyanobacteriota > Prochlorococcus)
Derived from the reference map by orthology, which does not show that the pathway is active here.
Class: Metabolism > Xenobiotics biodegradation and metabolism

## Reactions
* Chloroacetaldehyde => Chloroacetic acid. Chloroacetaldehyde + NAD+ + H2O <=> Chloroacetic acid + NADH + H+ (R05286, EC 1.2.1.3). Catalysed by aldehyde dehydrogenase (NAD+): P9301_03581.
* trans-3-Chloroallyl aldehyde => trans-3-Chloroacrylic acid. trans-3-Chloroallyl aldehyde + H2O <=> trans-3-Chloroacrylic acid + 2 H+ (R05237, EC 1.2.1.3). Catalysed by aldehyde dehydrogenase (NAD+): P9301_03581.
* cis-3-Chloroallyl aldehyde => cis-3-Chloroacrylic acid. cis-3-Chloroallyl aldehyde + H2O <=> cis-3-Chloroacrylic acid + 2 H+ (R05238, EC 1.2.1.3). Catalysed by aldehyde dehydrogenase (NAD+): P9301_03581.
